ecModel (SysBioChalmers/EnzymeConstrained_humanModels): Estrogen metabolism
Organism: Homo sapiens
97 reactions and 65 genes.
The model file names no subsystems; reactions are grouped by the subsystem or pathway that their identifiers have in BiGG, VMH, KEGG or MetaCyc, so a group may be only a fragment of its pathway.

1. (arm)
   2 H+ + O2 + testosterone -> pmet_HMR_2029  (cytosol)
   Genes: CYP2D6 or CYP3A5 or CYP2C18 or CYP2E1 or CYP2J2 or CYP19A1 or CYP1B1 or CYP2C9 or CYP2C8 or CYP1A1 or CYP1A2 or CYP4B1 or CYP2U1 or CYP3A4 or CYP3A7 or CYP2S1 or CYP4F11 or CYP4Z1 or CYP4F12 or CYP4X1 or CYP4F8 or CYP2B6 or CYP2F1 or CYP2A13 or CYP2A7 or CYP2A6

2. (arm)
   19-hydroxytestosterone + 2 H+ + O2 -> pmet_HMR_2030  (cytosol)
   Genes: CYP2D6 or CYP3A5 or CYP2C18 or CYP2E1 or CYP2J2 or CYP19A1 or CYP1B1 or CYP2C9 or CYP2C8 or CYP1A1 or CYP1A2 or CYP4B1 or CYP2U1 or CYP3A4 or CYP3A7 or CYP2S1 or CYP4F11 or CYP4Z1 or CYP4F12 or CYP4X1 or CYP4F8 or CYP2B6 or CYP2F1 or CYP2A13 or CYP2A7 or CYP2A6

3. (arm)
   19-oxo-testosterone + 2 H+ + O2 -> pmet_HMR_2031  (cytosol)
   Genes: CYP2D6 or CYP3A5 or CYP2C18 or CYP2E1 or CYP2J2 or CYP19A1 or CYP1B1 or CYP2C9 or CYP2C8 or CYP1A1 or CYP1A2 or CYP4B1 or CYP2U1 or CYP3A4 or CYP3A7 or CYP2S1 or CYP4F11 or CYP4Z1 or CYP4F12 or CYP4X1 or CYP4F8 or CYP2B6 or CYP2F1 or CYP2A13 or CYP2A7 or CYP2A6

4. (arm)
   4-androstene-3,17-dione + 2 H+ + O2 -> pmet_HMR_2032  (cytosol)
   Genes: CYP2D6 or CYP3A5 or CYP2C18 or CYP2E1 or CYP2J2 or CYP19A1 or CYP1B1 or CYP2C9 or CYP2C8 or CYP1A1 or CYP1A2 or CYP4B1 or CYP2U1 or CYP3A4 or CYP3A7 or CYP2S1 or CYP4F11 or CYP4Z1 or CYP4F12 or CYP4X1 or CYP4F8 or CYP2B6 or CYP2F1 or CYP2A13 or CYP2A7 or CYP2A6

5. (arm)
   19-hydroxyandrostenedione + 2 H+ + O2 -> pmet_HMR_2033  (cytosol)
   Genes: CYP2D6 or CYP3A5 or CYP2C18 or CYP2E1 or CYP2J2 or CYP19A1 or CYP1B1 or CYP2C9 or CYP2C8 or CYP1A1 or CYP1A2 or CYP4B1 or CYP2U1 or CYP3A4 or CYP3A7 or CYP2S1 or CYP4F11 or CYP4Z1 or CYP4F12 or CYP4X1 or CYP4F8 or CYP2B6 or CYP2F1 or CYP2A13 or CYP2A7 or CYP2A6

6. (arm)
   19-oxoandrostenedione + 2 H+ + O2 -> pmet_HMR_2034  (cytosol)
   Genes: CYP2D6 or CYP3A5 or CYP2C18 or CYP2E1 or CYP2J2 or CYP19A1 or CYP1B1 or CYP2C9 or CYP2C8 or CYP1A1 or CYP1A2 or CYP4B1 or CYP2U1 or CYP3A4 or CYP3A7 or CYP2S1 or CYP4F11 or CYP4Z1 or CYP4F12 or CYP4X1 or CYP4F8 or CYP2B6 or CYP2F1 or CYP2A13 or CYP2A7 or CYP2A6

7. (arm)
   estrone + H+ + NADPH -> pmet_HMR_2036  (cytosol)
   Genes: HSD17B6 or HSD17B2 or HSD17B1 or HSD17B7 or HSD17B12 or HSD17B11 or HSD17B8

8. (No1)
   estrone [cytosol] + PAPS [cytosol] + 0.000534188 prot_P49888 [extracellular] -> estrone 3-sulfate [cytosol] + PAP [cytosol]
   Genes: SULT1E1

9. (arm)
   estrone 3-sulfate + H2O -> pmet_HMR_2038  (cytosol)
   Genes: ARSD or STS or ARSL

10. (arm)
   estradiol-17beta + H+ + NADPH + O2 -> pmet_HMR_2042  (cytosol)
   Genes: CYP2D6 or CYP3A5 or CYP2C18 or CYP2E1 or CYP2J2 or CYP19A1 or CYP1B1 or CYP2C9 or CYP2C8 or CYP1A1 or CYP1A2 or CYP4B1 or CYP2U1 or CYP3A4 or CYP3A7 or CYP2S1 or CYP4F11 or CYP4Z1 or CYP4F12 or CYP4X1 or CYP4F8 or CYP2B6 or CYP2F1 or CYP2A13 or CYP2A7 or CYP2A6

11. (arm)
   estradiol-17beta + H+ + NADPH + O2 -> pmet_HMR_2043  (endoplasmic reticulum)
   Genes: CYP2D6 or CYP3A5 or CYP2C18 or CYP2E1 or CYP2J2 or CYP19A1 or CYP1B1 or CYP2C9 or CYP2C8 or CYP1A1 or CYP1A2 or CYP4B1 or CYP2U1 or CYP3A4 or CYP3A7 or CYP2S1 or CYP4F11 or CYP4Z1 or CYP4F12 or CYP4X1 or CYP4F8 or CYP2B6 or CYP2F1 or CYP2A13 or CYP2A7 or CYP2A6

12. (arm)
   2-hydroxy-3-methoxy-17beta-estradiol + SAH -> pmet_HMR_2044  (cytosol)
   Genes: COMT or LRRC51

13. (arm)
   2-hydroxyestradiol-17beta + SAM -> pmet_HMR_2045  (cytosol)
   Genes: COMT or LRRC51

14. (No1)
   estradiol-17beta [cytosol] + H+ [cytosol] + NADPH [cytosol] + O2 [cytosol] + 2.17865e-05 prot_P08684 [extracellular] -> 4-hydroxy-17beta-estradiol [cytosol] + H2O [cytosol] + NADP+ [cytosol]
   Genes: CYP3A4

15. (arm)
   4-hydroxy-17beta-estradiol + SAM -> pmet_HMR_2048  (cytosol)
   Genes: COMT or LRRC51

16. (reversible) (arm)
   4-hydroxy-17beta-estradiol + H2O2 -> pmet_HMR_2088_REV  (cytosol)
   Genes: MPO or TPO or PRDX6 or EPX or LPO

17. (No1)
   estradiol-17beta [endoplasmic reticulum] + H+ [endoplasmic reticulum] + NADPH [endoplasmic reticulum] + O2 [endoplasmic reticulum] + 2.17865e-05 prot_P08684 [extracellular] -> 4-hydroxy-17beta-estradiol [endoplasmic reticulum] + H2O [endoplasmic reticulum] + NADP+ [endoplasmic reticulum]
   Genes: CYP3A4

18. (No1)
   estrone [cytosol] + H+ [cytosol] + NADPH [cytosol] + O2 [cytosol] + 2.17865e-05 prot_P08684 [extracellular] -> 4-hydroxyestrone [cytosol] + H2O [cytosol] + NADP+ [cytosol]
   Genes: CYP3A4

19. (arm)
   4-hydroxyestrone + SAM -> pmet_HMR_2052  (cytosol)
   Genes: COMT or LRRC51

20. (arm)
   4-hydroxyestrone + H2O2 -> pmet_HMR_2076  (cytosol)
   Genes: MPO or TPO or PRDX6 or EPX or LPO

21. (No1)
   estrone [endoplasmic reticulum] + H+ [endoplasmic reticulum] + NADPH [endoplasmic reticulum] + O2 [endoplasmic reticulum] + 2.17865e-05 prot_P08684 [extracellular] -> 4-hydroxyestrone [endoplasmic reticulum] + H2O [endoplasmic reticulum] + NADP+ [endoplasmic reticulum]
   Genes: CYP3A4

22. (arm)
   4-hydroxyestrone + H2O2 -> pmet_HMR_2078  (endoplasmic reticulum)
   Genes: MPO or TPO or PRDX6 or EPX or LPO

23. (arm)
   estrone + H+ + NADPH + O2 -> pmet_HMR_2053  (cytosol)
   Genes: CYP2D6 or CYP3A5 or CYP2C18 or CYP2E1 or CYP2J2 or CYP19A1 or CYP1B1 or CYP2C9 or CYP2C8 or CYP1A1 or CYP1A2 or CYP4B1 or CYP2U1 or CYP3A4 or CYP3A7 or CYP2S1 or CYP4F11 or CYP4Z1 or CYP4F12 or CYP4X1 or CYP4F8 or CYP2B6 or CYP2F1 or CYP2A13 or CYP2A7 or CYP2A6

24. (arm)
   estrone + H+ + NADPH + O2 -> pmet_HMR_2054  (endoplasmic reticulum)
   Genes: CYP2D6 or CYP3A5 or CYP2C18 or CYP2E1 or CYP2J2 or CYP19A1 or CYP1B1 or CYP2C9 or CYP2C8 or CYP1A1 or CYP1A2 or CYP4B1 or CYP2U1 or CYP3A4 or CYP3A7 or CYP2S1 or CYP4F11 or CYP4Z1 or CYP4F12 or CYP4X1 or CYP4F8 or CYP2B6 or CYP2F1 or CYP2A13 or CYP2A7 or CYP2A6

25. (No1)
   estrone [cytosol] + H+ [cytosol] + NADPH [cytosol] + O2 [cytosol] + 2.17865e-05 prot_P08684 [extracellular] -> 2-hydroxyestrone [cytosol] + H2O [cytosol] + NADP+ [cytosol]
   Genes: CYP3A4

26. (arm)
   2-hydroxyestrone + SAM -> pmet_HMR_2058  (cytosol)
   Genes: COMT or LRRC51

27. (arm)
   2-hydroxyestrone + H2O2 -> pmet_HMR_2061  (cytosol)
   Genes: MPO or TPO or PRDX6 or EPX or LPO

28. (reversible) (arm)
   2-hydroxyestrone + SAM -> pmet_HMR_2060_REV  (cytosol)
   Genes: COMT or LRRC51

29. (No1)
   estrone [endoplasmic reticulum] + H+ [endoplasmic reticulum] + NADPH [endoplasmic reticulum] + O2 [endoplasmic reticulum] + 2.17865e-05 prot_P08684 [extracellular] -> 2-hydroxyestrone [endoplasmic reticulum] + H2O [endoplasmic reticulum] + NADP+ [endoplasmic reticulum]
   Genes: CYP3A4

30. (arm)
   2-hydroxyestrone + SAM -> pmet_HMR_2059  (endoplasmic reticulum)
   Genes: COMT or LRRC51

31. (arm)
   2-hydroxyestrone + H2O2 -> pmet_HMR_2063  (endoplasmic reticulum)
   Genes: MPO or TPO or PRDX6 or EPX or LPO

32. (arm)
   2-hydroxy-3-methoxyestrone + SAH -> pmet_HMR_2060  (cytosol)
   Genes: COMT or LRRC51

33. (arm)
   2-hydroxyestrone-1-S-glutathione -> pmet_HMR_2068  (cytosol)
   Genes: MGST1 or GSTO2 or GSTP1 or MGST2 or GSTT2 or GSTZ1 or GSTT2B or GSTM1 or GSTM5 or GSTM3 or MGST3 or GSTO1 or HPGDS or GSTM4 or GSTA4 or GSTA3 or GSTA5 or GSTK1 or GSTM2 or GSTA1 or GSTA2

34. (arm)
   2-hydroxyestrone-1-S-glutathione -> pmet_HMR_2069  (mitochondria)
   Genes: MGST1 or GSTO2 or GSTP1 or MGST2 or GSTT2 or GSTZ1 or GSTT2B or GSTM1 or GSTM5 or GSTM3 or MGST3 or GSTO1 or HPGDS or GSTM4 or GSTA4 or GSTA3 or GSTA5 or GSTK1 or GSTM2 or GSTA1 or GSTA2

35. (arm)
   2-hydroxyestrone-1-S-glutathione -> pmet_HMR_2070  (endoplasmic reticulum)
   Genes: MGST1 or GSTO2 or GSTP1 or MGST2 or GSTT2 or GSTZ1 or GSTT2B or GSTM1 or GSTM5 or GSTM3 or MGST3 or GSTO1 or HPGDS or GSTM4 or GSTA4 or GSTA3 or GSTA5 or GSTK1 or GSTM2 or GSTA1 or GSTA2

36. (arm)
   2-hydroxyestrone-1-S-glutathione -> pmet_HMR_2071  (peroxisome)
   Genes: MGST1 or GSTO2 or GSTP1 or MGST2 or GSTT2 or GSTZ1 or GSTT2B or GSTM1 or GSTM5 or GSTM3 or MGST3 or GSTO1 or HPGDS or GSTM4 or GSTA4 or GSTA3 or GSTA5 or GSTK1 or GSTM2 or GSTA1 or GSTA2

37. (arm)
   2-hydroxyestrone-4-S-glutathione -> pmet_HMR_2072  (cytosol)
   Genes: MGST1 or GSTO2 or GSTP1 or MGST2 or GSTT2 or GSTZ1 or GSTT2B or GSTM1 or GSTM5 or GSTM3 or MGST3 or GSTO1 or HPGDS or GSTM4 or GSTA4 or GSTA3 or GSTA5 or GSTK1 or GSTM2 or GSTA1 or GSTA2

38. (arm)
   2-hydroxyestrone-4-S-glutathione -> pmet_HMR_2073  (mitochondria)
   Genes: MGST1 or GSTO2 or GSTP1 or MGST2 or GSTT2 or GSTZ1 or GSTT2B or GSTM1 or GSTM5 or GSTM3 or MGST3 or GSTO1 or HPGDS or GSTM4 or GSTA4 or GSTA3 or GSTA5 or GSTK1 or GSTM2 or GSTA1 or GSTA2

39. (arm)
   2-hydroxyestrone-4-S-glutathione -> pmet_HMR_2074  (endoplasmic reticulum)
   Genes: MGST1 or GSTO2 or GSTP1 or MGST2 or GSTT2 or GSTZ1 or GSTT2B or GSTM1 or GSTM5 or GSTM3 or MGST3 or GSTO1 or HPGDS or GSTM4 or GSTA4 or GSTA3 or GSTA5 or GSTK1 or GSTM2 or GSTA1 or GSTA2

40. (arm)
   2-hydroxyestrone-4-S-glutathione -> pmet_HMR_2075  (peroxisome)
   Genes: MGST1 or GSTO2 or GSTP1 or MGST2 or GSTT2 or GSTZ1 or GSTT2B or GSTM1 or GSTM5 or GSTM3 or MGST3 or GSTO1 or HPGDS or GSTM4 or GSTA4 or GSTA3 or GSTA5 or GSTK1 or GSTM2 or GSTA1 or GSTA2

41. (arm)
   4-hydroxyestrone-2-S-glutathione -> pmet_HMR_2083  (cytosol)
   Genes: MGST1 or GSTO2 or GSTP1 or MGST2 or GSTT2 or GSTZ1 or GSTT2B or GSTM1 or GSTM5 or GSTM3 or MGST3 or GSTO1 or HPGDS or GSTM4 or GSTA4 or GSTA3 or GSTA5 or GSTK1 or GSTM2 or GSTA1 or GSTA2

42. (arm)
   4-hydroxyestrone-2-S-glutathione -> pmet_HMR_2084  (mitochondria)
   Genes: MGST1 or GSTO2 or GSTP1 or MGST2 or GSTT2 or GSTZ1 or GSTT2B or GSTM1 or GSTM5 or GSTM3 or MGST3 or GSTO1 or HPGDS or GSTM4 or GSTA4 or GSTA3 or GSTA5 or GSTK1 or GSTM2 or GSTA1 or GSTA2

43. (arm)
   4-hydroxyestrone-2-S-glutathione -> pmet_HMR_2085  (endoplasmic reticulum)
   Genes: MGST1 or GSTO2 or GSTP1 or MGST2 or GSTT2 or GSTZ1 or GSTT2B or GSTM1 or GSTM5 or GSTM3 or MGST3 or GSTO1 or HPGDS or GSTM4 or GSTA4 or GSTA3 or GSTA5 or GSTK1 or GSTM2 or GSTA1 or GSTA2

44. (arm)
   4-hydroxyestrone-2-S-glutathione -> pmet_HMR_2086  (peroxisome)
   Genes: MGST1 or GSTO2 or GSTP1 or MGST2 or GSTT2 or GSTZ1 or GSTT2B or GSTM1 or GSTM5 or GSTM3 or MGST3 or GSTO1 or HPGDS or GSTM4 or GSTA4 or GSTA3 or GSTA5 or GSTK1 or GSTM2 or GSTA1 or GSTA2

45. (arm)
   17beta-estradiol-3,4-semiquinone + 2 H2O -> pmet_HMR_2088  (cytosol)
   Genes: MPO or TPO or PRDX6 or EPX or LPO

46. (arm)
   17beta-estradiol-3,4-semiquinone + 2 H2O -> pmet_HMR_2089  (lysosome)
   Genes: MPO or TPO or PRDX6 or EPX or LPO

47. (arm)
   17beta-estradiol-3,4-quinone + GSH -> pmet_HMR_2095  (cytosol)
   Genes: MGST1 or GSTO2 or GSTP1 or MGST2 or GSTT2 or GSTZ1 or GSTT2B or GSTM1 or GSTM5 or GSTM3 or MGST3 or GSTO1 or HPGDS or GSTM4 or GSTA4 or GSTA3 or GSTA5 or GSTK1 or GSTM2 or GSTA1 or GSTA2

48. (arm)
   17beta-estradiol-3,4-quinone + GSH -> pmet_HMR_2096  (mitochondria)
   Genes: MGST1 or GSTO2 or GSTP1 or MGST2 or GSTT2 or GSTZ1 or GSTT2B or GSTM1 or GSTM5 or GSTM3 or MGST3 or GSTO1 or HPGDS or GSTM4 or GSTA4 or GSTA3 or GSTA5 or GSTK1 or GSTM2 or GSTA1 or GSTA2

49. (arm)
   17beta-estradiol-3,4-quinone + GSH -> pmet_HMR_2097  (endoplasmic reticulum)
   Genes: MGST1 or GSTO2 or GSTP1 or MGST2 or GSTT2 or GSTZ1 or GSTT2B or GSTM1 or GSTM5 or GSTM3 or MGST3 or GSTO1 or HPGDS or GSTM4 or GSTA4 or GSTA3 or GSTA5 or GSTK1 or GSTM2 or GSTA1 or GSTA2

50. (arm)
   17beta-estradiol-3,4-quinone + GSH -> pmet_HMR_2098  (peroxisome)
   Genes: MGST1 or GSTO2 or GSTP1 or MGST2 or GSTT2 or GSTZ1 or GSTT2B or GSTM1 or GSTM5 or GSTM3 or MGST3 or GSTO1 or HPGDS or GSTM4 or GSTA4 or GSTA3 or GSTA5 or GSTK1 or GSTM2 or GSTA1 or GSTA2

51. (arm)
   17beta-estradiol-2,3-semiquinone + 2 H+ + H2O -> pmet_HMR_2099  (cytosol)
   Genes: MPO or TPO or PRDX6 or EPX or LPO

52. (arm)
   17beta-estradiol-2,3-semiquinone + 2 H+ + H2O -> pmet_HMR_2100  (lysosome)
   Genes: MPO or TPO or PRDX6 or EPX or LPO

53. (arm)
   17beta-estradiol-2,3-quinone + GSH -> pmet_HMR_2106  (cytosol)
   Genes: MGST1 or GSTO2 or GSTP1 or MGST2 or GSTT2 or GSTZ1 or GSTT2B or GSTM1 or GSTM5 or GSTM3 or MGST3 or GSTO1 or HPGDS or GSTM4 or GSTA4 or GSTA3 or GSTA5 or GSTK1 or GSTM2 or GSTA1 or GSTA2

54. (arm)
   17beta-estradiol-2,3-quinone + GSH -> pmet_HMR_2107  (mitochondria)
   Genes: MGST1 or GSTO2 or GSTP1 or MGST2 or GSTT2 or GSTZ1 or GSTT2B or GSTM1 or GSTM5 or GSTM3 or MGST3 or GSTO1 or HPGDS or GSTM4 or GSTA4 or GSTA3 or GSTA5 or GSTK1 or GSTM2 or GSTA1 or GSTA2

55. (arm)
   17beta-estradiol-2,3-quinone + GSH -> pmet_HMR_2108  (endoplasmic reticulum)
   Genes: MGST1 or GSTO2 or GSTP1 or MGST2 or GSTT2 or GSTZ1 or GSTT2B or GSTM1 or GSTM5 or GSTM3 or MGST3 or GSTO1 or HPGDS or GSTM4 or GSTA4 or GSTA3 or GSTA5 or GSTK1 or GSTM2 or GSTA1 or GSTA2

56. (arm)
   17beta-estradiol-2,3-quinone + GSH -> pmet_HMR_2109  (peroxisome)
   Genes: MGST1 or GSTO2 or GSTP1 or MGST2 or GSTT2 or GSTZ1 or GSTT2B or GSTM1 or GSTM5 or GSTM3 or MGST3 or GSTO1 or HPGDS or GSTM4 or GSTA4 or GSTA3 or GSTA5 or GSTK1 or GSTM2 or GSTA1 or GSTA2

57. (arm)
   17beta-estradiol-2,3-quinone + GSH -> pmet_HMR_2110  (cytosol)
   Genes: MGST1 or GSTO2 or GSTP1 or MGST2 or GSTT2 or GSTZ1 or GSTT2B or GSTM1 or GSTM5 or GSTM3 or MGST3 or GSTO1 or HPGDS or GSTM4 or GSTA4 or GSTA3 or GSTA5 or GSTK1 or GSTM2 or GSTA1 or GSTA2

58. (arm)
   17beta-estradiol-2,3-quinone + GSH -> pmet_HMR_2111  (mitochondria)
   Genes: MGST1 or GSTO2 or GSTP1 or MGST2 or GSTT2 or GSTZ1 or GSTT2B or GSTM1 or GSTM5 or GSTM3 or MGST3 or GSTO1 or HPGDS or GSTM4 or GSTA4 or GSTA3 or GSTA5 or GSTK1 or GSTM2 or GSTA1 or GSTA2

59. (arm)
   17beta-estradiol-2,3-quinone + GSH -> pmet_HMR_2112  (endoplasmic reticulum)
   Genes: MGST1 or GSTO2 or GSTP1 or MGST2 or GSTT2 or GSTZ1 or GSTT2B or GSTM1 or GSTM5 or GSTM3 or MGST3 or GSTO1 or HPGDS or GSTM4 or GSTA4 or GSTA3 or GSTA5 or GSTK1 or GSTM2 or GSTA1 or GSTA2

60. (arm)
   17beta-estradiol-2,3-quinone + GSH -> pmet_HMR_2113  (peroxisome)
   Genes: MGST1 or GSTO2 or GSTP1 or MGST2 or GSTT2 or GSTZ1 or GSTT2B or GSTM1 or GSTM5 or GSTM3 or MGST3 or GSTO1 or HPGDS or GSTM4 or GSTA4 or GSTA3 or GSTA5 or GSTK1 or GSTM2 or GSTA1 or GSTA2

61. (reversible) (arm)
   2-hydroxyestradiol-17beta + SAM -> pmet_HMR_2044_REV  (cytosol)
   Genes: COMT or LRRC51

62. (reversible) (arm)
   2-methoxyestradiol-17beta + SAH -> pmet_HMR_2045_REV  (cytosol)
   Genes: COMT or LRRC51

63. (reversible) (arm)
   4-methoxy-17beta-estradiol + SAH -> pmet_HMR_2048_REV  (cytosol)
   Genes: COMT or LRRC51

64. (reversible) (arm)
   4-methoxyestrone + SAH -> pmet_HMR_2052_REV  (cytosol)
   Genes: COMT or LRRC51

65. (reversible) (arm)
   2-methoxyestrone + SAH -> pmet_HMR_2058_REV  (cytosol)
   Genes: COMT or LRRC51

66. (reversible) (arm)
   2-methoxyestrone + SAH -> pmet_HMR_2059_REV  (endoplasmic reticulum)
   Genes: COMT or LRRC51

67. (reversible) (arm)
   estrone-2,3-semiquinone + 2 H+ + H2O -> pmet_HMR_2061_REV  (cytosol)
   Genes: MPO or TPO or PRDX6 or EPX or LPO

68. (reversible) (arm)
   estrone-2,3-semiquinone + 2 H+ + H2O -> pmet_HMR_2063_REV  (endoplasmic reticulum)
   Genes: MPO or TPO or PRDX6 or EPX or LPO

69. (reversible) (arm)
   estrone-2,3-quinone + GSH -> pmet_HMR_2068_REV  (cytosol)
   Genes: MGST1 or GSTO2 or GSTP1 or MGST2 or GSTT2 or GSTZ1 or GSTT2B or GSTM1 or GSTM5 or GSTM3 or MGST3 or GSTO1 or HPGDS or GSTM4 or GSTA4 or GSTA3 or GSTA5 or GSTK1 or GSTM2 or GSTA1 or GSTA2

70. (reversible) (arm)
   estrone-2,3-quinone + GSH -> pmet_HMR_2069_REV  (mitochondria)
   Genes: MGST1 or GSTO2 or GSTP1 or MGST2 or GSTT2 or GSTZ1 or GSTT2B or GSTM1 or GSTM5 or GSTM3 or MGST3 or GSTO1 or HPGDS or GSTM4 or GSTA4 or GSTA3 or GSTA5 or GSTK1 or GSTM2 or GSTA1 or GSTA2

71. (reversible) (arm)
   estrone-2,3-quinone + GSH -> pmet_HMR_2070_REV  (endoplasmic reticulum)
   Genes: MGST1 or GSTO2 or GSTP1 or MGST2 or GSTT2 or GSTZ1 or GSTT2B or GSTM1 or GSTM5 or GSTM3 or MGST3 or GSTO1 or HPGDS or GSTM4 or GSTA4 or GSTA3 or GSTA5 or GSTK1 or GSTM2 or GSTA1 or GSTA2

72. (reversible) (arm)
   estrone-2,3-quinone + GSH -> pmet_HMR_2071_REV  (peroxisome)
   Genes: MGST1 or GSTO2 or GSTP1 or MGST2 or GSTT2 or GSTZ1 or GSTT2B or GSTM1 or GSTM5 or GSTM3 or MGST3 or GSTO1 or HPGDS or GSTM4 or GSTA4 or GSTA3 or GSTA5 or GSTK1 or GSTM2 or GSTA1 or GSTA2

73. (reversible) (arm)
   estrone-2,3-quinone + GSH -> pmet_HMR_2072_REV  (cytosol)
   Genes: MGST1 or GSTO2 or GSTP1 or MGST2 or GSTT2 or GSTZ1 or GSTT2B or GSTM1 or GSTM5 or GSTM3 or MGST3 or GSTO1 or HPGDS or GSTM4 or GSTA4 or GSTA3 or GSTA5 or GSTK1 or GSTM2 or GSTA1 or GSTA2

74. (reversible) (arm)
   estrone-2,3-quinone + GSH -> pmet_HMR_2073_REV  (mitochondria)
   Genes: MGST1 or GSTO2 or GSTP1 or MGST2 or GSTT2 or GSTZ1 or GSTT2B or GSTM1 or GSTM5 or GSTM3 or MGST3 or GSTO1 or HPGDS or GSTM4 or GSTA4 or GSTA3 or GSTA5 or GSTK1 or GSTM2 or GSTA1 or GSTA2

75. (reversible) (arm)
   estrone-2,3-quinone + GSH -> pmet_HMR_2074_REV  (endoplasmic reticulum)
   Genes: MGST1 or GSTO2 or GSTP1 or MGST2 or GSTT2 or GSTZ1 or GSTT2B or GSTM1 or GSTM5 or GSTM3 or MGST3 or GSTO1 or HPGDS or GSTM4 or GSTA4 or GSTA3 or GSTA5 or GSTK1 or GSTM2 or GSTA1 or GSTA2

76. (reversible) (arm)
   estrone-2,3-quinone + GSH -> pmet_HMR_2075_REV  (peroxisome)
   Genes: MGST1 or GSTO2 or GSTP1 or MGST2 or GSTT2 or GSTZ1 or GSTT2B or GSTM1 or GSTM5 or GSTM3 or MGST3 or GSTO1 or HPGDS or GSTM4 or GSTA4 or GSTA3 or GSTA5 or GSTK1 or GSTM2 or GSTA1 or GSTA2

77. (reversible) (arm)
   estrone-3,4-semiquinone + 2 H+ + H2O -> pmet_HMR_2076_REV  (cytosol)
   Genes: MPO or TPO or PRDX6 or EPX or LPO

78. (reversible) (arm)
   estrone-3,4-semiquinone + 2 H+ + H2O -> pmet_HMR_2078_REV  (endoplasmic reticulum)
   Genes: MPO or TPO or PRDX6 or EPX or LPO

79. (reversible) (arm)
   estrone-3,4-quinone + GSH -> pmet_HMR_2083_REV  (cytosol)
   Genes: MGST1 or GSTO2 or GSTP1 or MGST2 or GSTT2 or GSTZ1 or GSTT2B or GSTM1 or GSTM5 or GSTM3 or MGST3 or GSTO1 or HPGDS or GSTM4 or GSTA4 or GSTA3 or GSTA5 or GSTK1 or GSTM2 or GSTA1 or GSTA2

80. (reversible) (arm)
   estrone-3,4-quinone + GSH -> pmet_HMR_2084_REV  (mitochondria)
   Genes: MGST1 or GSTO2 or GSTP1 or MGST2 or GSTT2 or GSTZ1 or GSTT2B or GSTM1 or GSTM5 or GSTM3 or MGST3 or GSTO1 or HPGDS or GSTM4 or GSTA4 or GSTA3 or GSTA5 or GSTK1 or GSTM2 or GSTA1 or GSTA2

81. (reversible) (arm)
   estrone-3,4-quinone + GSH -> pmet_HMR_2085_REV  (endoplasmic reticulum)
   Genes: MGST1 or GSTO2 or GSTP1 or MGST2 or GSTT2 or GSTZ1 or GSTT2B or GSTM1 or GSTM5 or GSTM3 or MGST3 or GSTO1 or HPGDS or GSTM4 or GSTA4 or GSTA3 or GSTA5 or GSTK1 or GSTM2 or GSTA1 or GSTA2

82. (reversible) (arm)
   estrone-3,4-quinone + GSH -> pmet_HMR_2086_REV  (peroxisome)
   Genes: MGST1 or GSTO2 or GSTP1 or MGST2 or GSTT2 or GSTZ1 or GSTT2B or GSTM1 or GSTM5 or GSTM3 or MGST3 or GSTO1 or HPGDS or GSTM4 or GSTA4 or GSTA3 or GSTA5 or GSTK1 or GSTM2 or GSTA1 or GSTA2

83. (reversible) (arm)
   4-hydroxy-17beta-estradiol + H2O2 -> pmet_HMR_2089_REV  (lysosome)
   Genes: MPO or TPO or PRDX6 or EPX or LPO

84. (reversible) (arm)
   4-hydroxy-17beta-estradiol-2-S-glutathione -> pmet_HMR_2095_REV  (cytosol)
   Genes: MGST1 or GSTO2 or GSTP1 or MGST2 or GSTT2 or GSTZ1 or GSTT2B or GSTM1 or GSTM5 or GSTM3 or MGST3 or GSTO1 or HPGDS or GSTM4 or GSTA4 or GSTA3 or GSTA5 or GSTK1 or GSTM2 or GSTA1 or GSTA2

85. (reversible) (arm)
   4-hydroxy-17beta-estradiol-2-S-glutathione -> pmet_HMR_2096_REV  (mitochondria)
   Genes: MGST1 or GSTO2 or GSTP1 or MGST2 or GSTT2 or GSTZ1 or GSTT2B or GSTM1 or GSTM5 or GSTM3 or MGST3 or GSTO1 or HPGDS or GSTM4 or GSTA4 or GSTA3 or GSTA5 or GSTK1 or GSTM2 or GSTA1 or GSTA2

86. (reversible) (arm)
   4-hydroxy-17beta-estradiol-2-S-glutathione -> pmet_HMR_2097_REV  (endoplasmic reticulum)
   Genes: MGST1 or GSTO2 or GSTP1 or MGST2 or GSTT2 or GSTZ1 or GSTT2B or GSTM1 or GSTM5 or GSTM3 or MGST3 or GSTO1 or HPGDS or GSTM4 or GSTA4 or GSTA3 or GSTA5 or GSTK1 or GSTM2 or GSTA1 or GSTA2

87. (reversible) (arm)
   4-hydroxy-17beta-estradiol-2-S-glutathione -> pmet_HMR_2098_REV  (peroxisome)
   Genes: MGST1 or GSTO2 or GSTP1 or MGST2 or GSTT2 or GSTZ1 or GSTT2B or GSTM1 or GSTM5 or GSTM3 or MGST3 or GSTO1 or HPGDS or GSTM4 or GSTA4 or GSTA3 or GSTA5 or GSTK1 or GSTM2 or GSTA1 or GSTA2

88. (reversible) (arm)
   2-hydroxyestradiol-17beta + H2O2 -> pmet_HMR_2099_REV  (cytosol)
   Genes: MPO or TPO or PRDX6 or EPX or LPO

89. (reversible) (arm)
   2-hydroxyestradiol-17beta + H2O2 -> pmet_HMR_2100_REV  (lysosome)
   Genes: MPO or TPO or PRDX6 or EPX or LPO

90. (reversible) (arm)
   2-hydroxy-17beta-estradiol-4-S-glutathione -> pmet_HMR_2106_REV  (cytosol)
   Genes: MGST1 or GSTO2 or GSTP1 or MGST2 or GSTT2 or GSTZ1 or GSTT2B or GSTM1 or GSTM5 or GSTM3 or MGST3 or GSTO1 or HPGDS or GSTM4 or GSTA4 or GSTA3 or GSTA5 or GSTK1 or GSTM2 or GSTA1 or GSTA2

91. (reversible) (arm)
   2-hydroxy-17beta-estradiol-4-S-glutathione -> pmet_HMR_2107_REV  (mitochondria)
   Genes: MGST1 or GSTO2 or GSTP1 or MGST2 or GSTT2 or GSTZ1 or GSTT2B or GSTM1 or GSTM5 or GSTM3 or MGST3 or GSTO1 or HPGDS or GSTM4 or GSTA4 or GSTA3 or GSTA5 or GSTK1 or GSTM2 or GSTA1 or GSTA2

92. (reversible) (arm)
   2-hydroxy-17beta-estradiol-4-S-glutathione -> pmet_HMR_2108_REV  (endoplasmic reticulum)
   Genes: MGST1 or GSTO2 or GSTP1 or MGST2 or GSTT2 or GSTZ1 or GSTT2B or GSTM1 or GSTM5 or GSTM3 or MGST3 or GSTO1 or HPGDS or GSTM4 or GSTA4 or GSTA3 or GSTA5 or GSTK1 or GSTM2 or GSTA1 or GSTA2

93. (reversible) (arm)
   2-hydroxy-17beta-estradiol-4-S-glutathione -> pmet_HMR_2109_REV  (peroxisome)
   Genes: MGST1 or GSTO2 or GSTP1 or MGST2 or GSTT2 or GSTZ1 or GSTT2B or GSTM1 or GSTM5 or GSTM3 or MGST3 or GSTO1 or HPGDS or GSTM4 or GSTA4 or GSTA3 or GSTA5 or GSTK1 or GSTM2 or GSTA1 or GSTA2

94. (reversible) (arm)
   2-hydroxy-17beta-estradiol-1-S-glutathione -> pmet_HMR_2110_REV  (cytosol)
   Genes: MGST1 or GSTO2 or GSTP1 or MGST2 or GSTT2 or GSTZ1 or GSTT2B or GSTM1 or GSTM5 or GSTM3 or MGST3 or GSTO1 or HPGDS or GSTM4 or GSTA4 or GSTA3 or GSTA5 or GSTK1 or GSTM2 or GSTA1 or GSTA2

95. (reversible) (arm)
   2-hydroxy-17beta-estradiol-1-S-glutathione -> pmet_HMR_2111_REV  (mitochondria)
   Genes: MGST1 or GSTO2 or GSTP1 or MGST2 or GSTT2 or GSTZ1 or GSTT2B or GSTM1 or GSTM5 or GSTM3 or MGST3 or GSTO1 or HPGDS or GSTM4 or GSTA4 or GSTA3 or GSTA5 or GSTK1 or GSTM2 or GSTA1 or GSTA2

96. (reversible) (arm)
   2-hydroxy-17beta-estradiol-1-S-glutathione -> pmet_HMR_2112_REV  (endoplasmic reticulum)
   Genes: MGST1 or GSTO2 or GSTP1 or MGST2 or GSTT2 or GSTZ1 or GSTT2B or GSTM1 or GSTM5 or GSTM3 or MGST3 or GSTO1 or HPGDS or GSTM4 or GSTA4 or GSTA3 or GSTA5 or GSTK1 or GSTM2 or GSTA1 or GSTA2

97. (reversible) (arm)
   2-hydroxy-17beta-estradiol-1-S-glutathione -> pmet_HMR_2113_REV  (peroxisome)
   Genes: MGST1 or GSTO2 or GSTP1 or MGST2 or GSTT2 or GSTZ1 or GSTT2B or GSTM1 or GSTM5 or GSTM3 or MGST3 or GSTO1 or HPGDS or GSTM4 or GSTA4 or GSTA3 or GSTA5 or GSTK1 or GSTM2 or GSTA1 or GSTA2